4_gapfilling_aucome (AuReMe/MeneVal): mycolate biosynthesis
Organism: an organism or community that the file does not name
18 reactions and 8 genes.

1. 3-oxo-meristoyl-[acyl-carrier protein] reductase (RXN-9536)
   a 3-oxotetradecanoyl-[acp] + NADPH + H+ -> a (3R)-3-hydroxytetradecanoyl-[acp] + NADP+  (cytosol)
   Genes: c1187

2. 3-hydroxydecanoyl-[acyl-carrier-protein] dehydratase (RXN-9537)
   a (3R)-3-hydroxytetradecanoyl-[acp] -> a (2E)-tetradec-2-enoyl-[acp] + H2O  (cytosol)
   Genes: c1090

3. trans tetradec-2-enoyl-[acp] reductase (RXN-9662)
   a (2E)-tetradec-2-enoyl-[acp] + NADH + H+ -> a myristoyl-[acp] + NAD+  (cytosol)
   Genes: c1759

4. 3-oxo-palmitoyl-[acyl-carrier protein] synthase (RXN-9539)
   a myristoyl-[acp] + a malonyl-[acp] + H+ -> a 3-oxohexadecanoyl-[acp] + CO2 + a soluble [acyl-carrier protein]  (cytosol)
   Genes: (c2869) or (c1360) or (c1365)

5. 3-oxo-palmitoyl-[acyl-carrier protein] reductase (RXN-9540)
   NADPH + a 3-oxohexadecanoyl-[acp] + H+ -> a (3R)-3-hydroxyhexadecanoyl-[acp] + NADP+  (cytosol)
   Genes: c1187

6. 3-hydroxydecanoyl-[acyl-carrier-protein] dehydratase (4.2.1.61-RXN)
   a (3R)-3-hydroxyhexadecanoyl-[acp] -> H2O + a (2E)-hexadec-2-enoyl-[acp]  (cytosol)
   Genes: c1090

7. trans hexadecenoyl-[acp] reductase (RXN-9663)
   a (2E)-hexadec-2-enoyl-[acp] + NADH + H+ -> a palmitoyl-[acp] + NAD+  (cytosol)
   Genes: c1759

8. 3-oxo-stearoyl-[acyl-carrier protein] synthase (RXN-9632)
   a palmitoyl-[acp] + a malonyl-[acp] + H+ -> a 3-oxooctadecanoyl-[acp] + CO2 + a soluble [acyl-carrier protein]  (cytosol)
   Genes: (c2869) or (c1360) or (c1365)

9. 3-oxo-stearoyl-[acyl-carrier protein] reductase (RXN-9633)
   a 3-oxooctadecanoyl-[acp] + NADPH + H+ -> a (3R)-3-hydroxyoctadecanoyl-[acp] + NADP+  (cytosol)
   Genes: c1187

10. 3-hydroxydecanoyl-[acyl-carrier-protein] dehydratase (RXN-9634)
   a (3R)-3-hydroxyoctadecanoyl-[acp] -> a (2E)-octadec-2-enoyl-[acp] + H2O  (cytosol)
   Genes: c1090

11. trans-octadec-2-enoyl-[acyl-carrier-protein] reductase (RXN-9635)
   a (2E)-octadec-2-enoyl-[acp] + NADH + H+ -> a stearoyl-[acp] + NAD+  (cytosol)
   Genes: c1759

12. Trehalose-phosphatase (RXN1G-1435)
   6-O-α-mycolyl-trehalose 6-phosphate + H2O -> α, α'-trehalose 6-α-mycolate + phosphate  (cytosol)
   Genes: c2311

13. Trehalose-phosphatase (RXN1G-1436)
   6-O-cis-methoxy-mycolyl-trehalose 6-phosphate + H2O -> trehalose-cis-methoxy-mono-mycolate + phosphate  (cytosol)
   Genes: c2311

14. Trehalose-phosphatase (RXN1G-1437)
   6-O-trans-methoxy-mycolyl-trehalose 6-phosphate + H2O -> trehalose-trans-methoxy-mono-mycolate + phosphate  (cytosol)
   Genes: c2311

15. Trehalose-phosphatase (RXN1G-1438)
   H2O + 6-O-cis-keto-mycolyl-trehalose 6-phosphate -> phosphate + trehalose-cis-keto-mono-mycolate  (cytosol)
   Genes: c2311

16. Trehalose-phosphatase (RXN1G-1439)
   6-O-trans-keto-mycolyl-trehalose 6-phosphate + H2O -> trehalose-trans-keto-mono-mycolate + phosphate  (cytosol)
   Genes: c2311

17. cis-cyclopropane-Δ19-37-hydroxy-38-methyl-C57:1-[acp] synthase (RXN1G-2544)
   S-adenosyl-L-methionine + a cis-delta19-37-methoxy-38-methyl-C57:1-[acp] -> S-adenosyl-L-homocysteine + H+ + a cis-methoxy-C59-meroacyl-[acp]  (cytosol)
   Genes: c2055

18. cis-Δ21-39-hydroxy-40-methyl-C59:1-[acp] reductase (RXN1G-3641)
   S-adenosyl-L-methionine + a cis-delta21-39-oxo-40-methyl-C59:1-[acp] -> S-adenosyl-L-homocysteine + H+ + a cis-keto-C60-meroacyl-[acp]  (cytosol)
   Genes: c2055